One subsystem of blankName (saracardoso/Metabolic_Models), a genome-scale metabolic model of Homo sapiens: 572 reactions and 55 genes (part 1 of 4).

- 1'-OH-midazolam-glucuronide [extracellular] -> 1'-OH-midazolam-glucuronide [cytosol]. uptake of 1-OH-midazolam-glucuronide into hepatocytes, no gene assigned. PMID 17498391. Closed in the default model.
- 2 CoA + 2 FAD + 2 H2O + 2 NAD+ + 3'-S-hydroxy-pravastatin-CoA -> 2 acetyl-CoA + 2 FADH2 + 2 H+ + 2 NADH + O2 + 3'-S-hydroxy-pravastatin-tetranor-CoA in the mitochondria. beta oxidation of 3-S-hydroxy-pravastatin-CoA to tatranor-CoA derivative in hepatocytes, mitochondria (EC 1.3.99.-, 4.2.1.17, 1.1.1.211, 2.3.1.16), encoded by ACADVL or HADHA or HADHB. PMID 1680649.
- 3'-S-hydroxy-pravastatin-tetranor-CoA [mitochondria] <-> 3'-S-hydroxy-pravastatin-tetranor-CoA [cytosol]. 3HPVSTETCOAitm, no gene assigned.
- H2O + 3'-S-hydroxy-pravastatin-tetranor-CoA -> CoA + H+ + 3'-S-hydroxy-pravastatin-tetranor in the cytosol. 3HPVSTEThc, no gene assigned.
- ATP [cytosol] + H2O [cytosol] + 3'-S-hydroxy-pravastatin-tetranor [cytosol] -> ADP [cytosol] + H+ [cytosol] + Pi [cytosol] + 3'-S-hydroxy-pravastatin-tetranor [extracellular]. efflux of 3-S-hydroxy-pravastatin-tetranor into bile, encoded by ABCC2 or ABCB11 or ABCG2. PMID 16714062, 17177112. Closed in the default model.
- 3'-S-hydroxy-pravastatin-tetranor [cytosol] <-> 3'-S-hydroxy-pravastatin-tetranor [extracellular]. exit of 3-S-hydroxy-pravastatin-tetranor into hepatic vein, no gene assigned. PMID 1680649, 11192473, 9804052, 16714062, 18563955.
- SAM + 3-hydroxy-acetaminophen -> H+ + SAH + 3-methoxy-acetaminophen in the cytosol. formation of 3-methoxy-acetaminophen in hepatocytes, no gene assigned. PMID 6705983, 3936286, 12418493. Closed in the default model.
- PAPS + SAH + 3-methoxy-acetaminophen -> PAP + SAM + sulphate-conjugate-3-methoxy-acetaminophen in the cytosol. sulphation of 3-methoxy-acetaminophen in hepatocytes, no gene assigned. PMID 1026559, 11215692. Closed in the default model.
- ATP [cytosol] + H2O [cytosol] + sulphate-conjugate-3-methoxy-acetaminophen [cytosol] -> ADP [cytosol] + H+ [cytosol] + Pi [cytosol] + sulphate-conjugate-3-methoxy-acetaminophen [extracellular]. efflux of sulphate-conjugate-3-methoxy-acetaminophen into hepatic vein, no gene assigned. PMID 1026559, 11215692. Closed in the default model.
- 3-methoxy-acetaminophen [cytosol] -> 3-methoxy-acetaminophen [endoplasmic reticulum]. 3MEACMPitr, no gene assigned. Closed in the default model.
- SAH + UDP-glucuronate + 3-methoxy-acetaminophen -> SAM + UDP + glucuronide-conjugate of 3-methoxy-acetaminophen in the endoplasmic reticulum. glucuronidation of 3-methoxy-acetaminophen in hepatocytes (EC 2.4.1.17), encoded by UGT1A6 or UGT1A9 or UGT1A1. PMID 1026559, 11215692. Closed in the default model.
- ATP [cytosol] + H2O [cytosol] + 3-hydroxy-acetaminophen [cytosol] -> ADP [cytosol] + H+ [cytosol] + Pi [cytosol] + 3-hydroxy-acetaminophen [extracellular]. efflux of 3-OH-acetaminophen into hepatic vein, no gene assigned. PMID 1026559, 11215692. Closed in the default model.
- H+ + NADPH + O2 + 3-alpha-iso-pravastatin -> H2O + NADP+ + 5,6-epoxy-3-alpha-iso-pravastatin in the endoplasmic reticulum. oxidation of 3-alpha-iso-pravastatin to 5,6-epoxy-3-alpha-iso-pravastatin in hepatocytes (EC 1.14.13.-), encoded by CYP3A4. PMID 9929499, 1680649, 9804052, 11192474. Closed in the default model.
- 5,6-epoxy-3-alpha-iso-pravastatin [endoplasmic reticulum] -> 5,6-epoxy-3-alpha-iso-pravastatin [cytosol]. 56EPPVSitr, no gene assigned. Closed in the default model.
- ATP [cytosol] + H2O [cytosol] + 5,6-epoxy-3-alpha-iso-pravastatin [cytosol] -> ADP [cytosol] + H+ [cytosol] + Pi [cytosol] + 5,6-epoxy-3-alpha-iso-pravastatin [extracellular]. efflux of 5,6-epoxy-3-alpha-iso-pravastatin into bile, encoded by ABCC2 or ABCB11 or ABCG2. PMID 16714062, 17177112. Closed in the default model.
- 5,6-epoxy-3-alpha-iso-pravastatin [cytosol] -> 5,6-epoxy-3-alpha-iso-pravastatin [extracellular]. exit of 5,6-epoxy-3-alpha-iso-pravastatin into hepatic vein, no gene assigned. PMID 1680649, 11192473, 9804052, 16714062, 18563955. Closed in the default model.
- 5-hydroxy-fluvastatin-glucuronide [cytosol] -> 5-hydroxy-fluvastatin-glucuronide [extracellular]. exit of 5-hydroxy-fluvastatin-glucuronide into hepatic vein for excretion in urine, no gene assigned. PMID 8104114, 11368292. Closed in the default model.
- H2O + 6'-beta-carboxy-simvastatin-lactone form -> H+ + 6'-beta-carboxy-simvastatin-acid form in the cytosol. conversion of 6-beta-carboxy simvastatin lactone to acid form (EC 3.1.1.2), encoded by PON3. PMID 1976071, 9321523. Closed in the default model.
- ATP [cytosol] + H2O [cytosol] + 6'-beta-carboxy-simvastatin-acid form [cytosol] -> ADP [cytosol] + H+ [cytosol] + Pi [cytosol] + 6'-beta-carboxy-simvastatin-acid form [extracellular]. efflux of 6-beta-carboxy-simvastatin-acid form into bile, no gene assigned. Closed in the default model.
- 6'-beta-hydroxy-lovastatin lactone form [extracellular] <-> 6'-beta-hydroxy-lovastatin lactone form [cytosol]. uptake of 6-beta-hydroxy-lovastatin by hepatocytes, no gene assigned. PMID 16714062, 19785645.
- H2O + 6'-beta-hydroxy-lovastatin lactone form -> H+ + 6'-beta-hydroxy-lovastatin-acid form in the cytosol. conversion of lactone form of 6-beta-hydroxy-lovastatin to acid form (EC 3.1.1.2), encoded by PON3. PMID 7905377.
- 6'-beta-hydroxy-lovastatin-acid form -> 3'-hydroxy-iso-delta-4',5'-hydroxy acid form of lovastatin in the cytosol. acid catalyzed rearrangement of 6-beta-hydroxy-lovastatin-acid form, no gene assigned. PMID 7905377.
- ATP [cytosol] + H2O [cytosol] + 3'-hydroxy-iso-delta-4',5'-hydroxy acid form of lovastatin [cytosol] -> ADP [cytosol] + H+ [cytosol] + Pi [cytosol] + 3'-hydroxy-iso-delta-4',5'-hydroxy acid form of lovastatin [extracellular]. release of 3-hydroxy-iso-delta-4,5-hydroxy acid form of lovastatin into bile, encoded by ABCB1.
- H2O + 6'-beta-hydroxy-methyl-simvastatin-lactone form -> H+ + 6'-beta-hydroxy-methyl-simvastatin-acid form in the cytosol. conversion of 6-beta-hydroxy-methyl simvastatin lactone to acid form (EC 3.1.1.2), encoded by PON3. PMID 1976071, 9321523. Closed in the default model.
- ATP [cytosol] + H2O [cytosol] + 6'-beta-hydroxy-methyl-simvastatin-acid form [cytosol] -> ADP [cytosol] + H+ [cytosol] + Pi [cytosol] + 6'-beta-hydroxy-methyl-simvastatin-acid form [extracellular]. efflux of 6-beta-hydroxy-methyl-simvastatin-acid into bile, no gene assigned. Closed in the default model.
- 6'-exomethylene-lovastatin lactone form [extracellular] <-> 6'-exomethylene-lovastatin lactone form [cytosol]. uptake of 6-exomethylene-lovastatin by hepatocytes, no gene assigned. PMID 16714062, 19785645.
- H2O + 6'-exomethylene-lovastatin lactone form -> H+ + 6'-exomethylene-lovastatin-acid form in the cytosol. conversion of lactone form of 6-exomethylene-lovastatin to acid form (EC 3.1.1.2), encoded by PON3. PMID 9929499, 15772423, 1929403.
- ATP [cytosol] + H2O [cytosol] + 6'-exomethylene-lovastatin-acid form [cytosol] -> ADP [cytosol] + H+ [cytosol] + Pi [cytosol] + 6'-exomethylene-lovastatin-acid form [extracellular]. release of 6-exomethylene-lovastatin-acid form into bile, encoded by ABCB1.
- 6-hydroxy-fluvastatin-glucuronide [cytosol] -> 6-hydroxy-fluvastatin-glucuronide [extracellular]. exit of 6-hydroxy-fluvastatin-glucuronide into hepatic vein for excretion in urine, no gene assigned. PMID 8104114, 11368292. Closed in the default model.
- ATP [cytosol] + H2O [cytosol] + 6-hydroxy-fluvastatin [cytosol] -> ADP [cytosol] + H+ [cytosol] + Pi [cytosol] + 6-hydroxy-fluvastatin [extracellular]. efflux of 6-hydroxy-fluvastatin into bile for excretion into faeces, no gene assigned. Closed in the default model.
- H+ + NADPH + O2 + 3-alpha-iso-pravastatin -> H2O + NADP+ + 7-hydroxy-3-alpha-iso-pravastatin in the endoplasmic reticulum. oxidation of 3-alpha-iso-pravastatin to 7-hydroxy-3-alpha-iso-pravastatin in hepatocytes (EC 1.14.13.-), encoded by CYP3A4. PMID 9929499, 1680649, 9804052, 11192474. Closed in the default model.
- 7-hydroxy-3-alpha-iso-pravastatin [endoplasmic reticulum] -> 7-hydroxy-3-alpha-iso-pravastatin [cytosol]. 7HPVSitr, no gene assigned. Closed in the default model.
- ATP [cytosol] + H2O [cytosol] + 7-hydroxy-3-alpha-iso-pravastatin [cytosol] -> ADP [cytosol] + H+ [cytosol] + Pi [cytosol] + 7-hydroxy-3-alpha-iso-pravastatin [extracellular]. efflux of 7-hydroxy-3-alpha-iso-pravastatin into bile, encoded by ABCC2 or ABCB11 or ABCG2. PMID 16714062, 17177112. Closed in the default model.
- 7-hydroxy-3-alpha-iso-pravastatin [cytosol] -> 7-hydroxy-3-alpha-iso-pravastatin [extracellular]. exit of 7-hydroxy-3-alpha-iso-pravastatin into hepatic vein, no gene assigned. PMID 1680649, 11192473, 9804052, 16714062, 18563955. Closed in the default model.
- H+ [extracellular] + allopurinol [extracellular] -> H+ [cytosol] + allopurinol [cytosol]. uptake of allopurinol by the enterocytes, encoded by SLC28A3. PMID 17655371. Closed in the default model.
- H2O + O2 + allopurinol -> H2O2 + oxypurinol in the cytosol. oxidation of allopurinol to oxypurinol in hepatocytes (EC 1.17.3.2, 1.2.3.1), encoded by AOX1 or XDH. PMID 17655371.
- oxypurinol + udp-ribose -> H+ + UDP + oxypurinol-1-riboside in the cytosol. conjugation of oxypurinol to oxypurinol-1-riboside, no gene assigned. PMID 17655371. Closed in the default model.
- oxypurinol-1-riboside [cytosol] -> oxypurinol-1-riboside [extracellular]. release of oxypurinol-1-riboside into hepatic vein, no gene assigned. PMID 17655371. Closed in the default model.
- oxypurinol + udp-ribose -> H+ + UDP + oxypurinol-7-riboside in the cytosol. conjugation of oxypurinol to oxypurinol-7-riboside, no gene assigned. PMID 17655371. Closed in the default model.
- oxypurinol-7-riboside [cytosol] -> oxypurinol-7-riboside [extracellular]. release of oxypurinol-7-riboside into hepatic vein, no gene assigned. PMID 17655371. Closed in the default model.
- H+ [cytosol] + oxypurinol [cytosol] <-> H+ [extracellular] + oxypurinol [extracellular]. release of oxypurinol into portal blood, no gene assigned. PMID 17655371.
- oxypurinol [extracellular] -> oxypurinol [cytosol]. uptake of oxypurinol by hepatocytes, encoded by SLC22A7. PMID 17655371. Closed in the default model.
- allopurinol [extracellular] <-> allopurinol [cytosol]. uptake of allopurinol by the hepatocytes, encoded by SLC22A7. PMID 17655371.
- Na+ [extracellular] + allopurinol [extracellular] -> Na+ [cytosol] + allopurinol [cytosol]. uptake of allopurinol by the enterocytes, encoded by SLC28A2 or SLC28A1 or SLC28A3. PMID 14625347, 17722647. Closed in the default model.
- AM1Ac (cyclosporine) [cytosol] -> AM1Ac (cyclosporine) [extracellular]. efflux of AM1Ac-cyclosporine into hepatic vein, no gene assigned. PMID 1788988, 8361996, 8595701, 3276417. Closed in the default model.
- ATP [cytosol] + H2O [cytosol] + AM1c-glucuronide (cyclosporine) [cytosol] -> ADP [cytosol] + H+ [cytosol] + Pi [cytosol] + AM1c-glucuronide (cyclosporine) [extracellular]. efflux of AM1c-glucuronide into bile, no gene assigned. PMID 8361996, 8595701, 3276417, 1788988. Closed in the default model.
- S-carboxy ibuprofen glucuronide [cytosol] -> S-carboxy ibuprofen glucuronide [extracellular]. release of S-carboxy ibuprofen glucuronide into hepatic vein, no gene assigned. PMID 9515184. Closed in the default model.
- H+ + H2O + SAH + cerivastatin-M31 -> SAM + cerivastatin-M23 in the cytosol. de-lactonization of cerivastatin-M31 to cerivastatin-M23 in hepatocytes, no gene assigned. PMID 9172950, 11950779, 15801541. Closed in the default model.
- ATP [cytosol] + H2O [cytosol] + cerivastatin-M23 [cytosol] -> ADP [cytosol] + H+ [cytosol] + Pi [cytosol] + cerivastatin-M23 [extracellular]. efflux of cerivastatin-M23 into bile, encoded by ABCG2. Closed in the default model.
- cerivastatin-M23 [cytosol] -> cerivastatin-M23 [extracellular]. exit of cerivastatin-M23 into hepatic vein, no gene assigned. PMID 10976657. Closed in the default model.
- deoxy-fluvastatin-dinor [cytosol] -> deoxy-fluvastatin-dinor [extracellular]. exit of deoxy-fluvastatin-dinor into hepatic vein for excretion in urine, no gene assigned. PMID 8104114, 11368292. Closed in the default model.
- ATP [cytosol] + H2O [cytosol] + N-desisopropyl-fluvastatin [cytosol] -> ADP [cytosol] + H+ [cytosol] + Pi [cytosol] + N-desisopropyl-fluvastatin [extracellular]. efflux of N-desisopropyl-fluvastatin into bile for excretion into faeces, no gene assigned. Closed in the default model.
- ATP [cytosol] + H2O [cytosol] + 31-O-Desmethyl,19-Hydroxy,37, 39-Epoxy-tacrolimus [cytosol] -> ADP [cytosol] + H+ [cytosol] + Pi [cytosol] + 31-O-Desmethyl,19-Hydroxy,37, 39-Epoxy-tacrolimus [extracellular]. efflux of 31-O-Desmethyl,19-Hydroxy,37, 39-Epoxy-tacrolimus into bile, no gene assigned. PMID 10348790, 17965516, 12190331, 7534100. Closed in the default model.
- 31-O-Desmethyl,19-Hydroxy,37, 39-Epoxy-tacrolimus [cytosol] -> 31-O-Desmethyl,19-Hydroxy,37, 39-Epoxy-tacrolimus [extracellular]. exit of 31-O-Desmethyl,19-Hydroxy,37, 39-Epoxy-tacrolimus into hepatic vein, no gene assigned. PMID 10348790, 17965516, 12190331, 7534100. Closed in the default model.
- des-isopropyl-dihydro-fluvastatin-tetranor-glucuronide [cytosol] -> des-isopropyl-dihydro-fluvastatin-tetranor-glucuronide [extracellular]. exit of des-isopropyl-dihydro-fluvastatin-tetranor-glucuronide into hepatic vein for excretion in urine, no gene assigned. PMID 8104114, 11368292. Closed in the default model.
- des-isopropyl-dihydro-fluvastatin-tetranor [cytosol] -> des-isopropyl-dihydro-fluvastatin-tetranor [extracellular]. exit of des-isopropyl-dihydro-fluvastatin-tetranor into hepatic vein for excretion in urine, no gene assigned. PMID 8104114, 11368292. Closed in the default model.
- ATP [cytosol] + H2O [cytosol] + glucuronide-conjugate of 3-methoxy-acetaminophen [cytosol] -> ADP [cytosol] + H+ [cytosol] + Pi [cytosol] + glucuronide-conjugate of 3-methoxy-acetaminophen [extracellular]. efflux of glucuronide-conjugate of 3-methoxy-acetaminophen into hepatic vein, no gene assigned. PMID 1026559, 11215692. Closed in the default model.
- ATP [cytosol] + H2O [cytosol] + glucuronide-thiomethyl-acetaminophen conjugate [cytosol] -> ADP [cytosol] + H+ [cytosol] + Pi [cytosol] + glucuronide-thiomethyl-acetaminophen conjugate [extracellular]. efflux of glucuronide-thiomethyl-acetaminophen conjugate into hepatic vein, no gene assigned. PMID 1026559, 11215692. Closed in the default model.
- urate [cytosol] + ibuprofen-R [extracellular] -> urate [extracellular] + ibuprofen-R [cytosol]. uptake of ibuprofen-R into hepatocytes, no gene assigned. PMID 9918568, 21389119, 10462545, 18309312, 12883891. Closed in the default model.
- ATP + CoA + ibuprofen-R -> AMP + PPi + ibuprofen-CoA-R form in the cytosol. thioesterification of ibuprofen_R in hepatocytes (EC 6.2.1.3), encoded by ACSL1. PMID 10725307, 1859831, 8381432, 18988084. Closed in the default model.
- ibuprofen-CoA-R form -> ibuprofen-CoA-S form in the cytosol. chiral conversion of R to S form of iburpofen in hepatocytes (EC 5.1.99.4), encoded by AMACR. PMID 8381432, 19949916. Closed in the default model.
- H2O + ibuprofen-CoA-S form -> CoA + H+ + ibuprofen-S in the cytosol. hydrolysis of ibuprofen-CoA in hepatocytes (EC 3.1.2.2, 3.1.2.27, 3.1.2.-), encoded by ACOT8 or ACOT2 or ACOT11 or ACOT4. PMID 9299485. Closed in the default model.
- ATP [cytosol] + H2O [cytosol] + ibuprofen-S [cytosol] -> ADP [cytosol] + H+ [cytosol] + Pi [cytosol] + ibuprofen-S [extracellular]. biliary excretion of ibuprofen from hepatocytes, no gene assigned. PMID 20032540. Closed in the default model.
- urate [cytosol] + ibuprofen-S [extracellular] -> urate [extracellular] + ibuprofen-S [cytosol]. uptake of ibuprofen-S into hepatocytes, no gene assigned. PMID 9918568, 21389119, 10462545, 18309312, 12883891. Closed in the default model.
- ibuprofen-S [cytosol] -> ibuprofen-S [endoplasmic reticulum]. IBUP_Sitr, no gene assigned. Closed in the default model.
- UDP-glucuronate + ibuprofen-S -> UDP + ibuprofen acyl glucuronide in the endoplasmic reticulum. glucuronidation of ibuprofen in hepatocytes (EC 2.4.1.17), encoded by UGT2B7 or UGT1A9 or UGT1A3. PMID 21862693, 11154740, 10836148, 20926620. Closed in the default model.
- ibuprofen acyl glucuronide [endoplasmic reticulum] -> ibuprofen acyl glucuronide [cytosol]. IBUPGLUCitr, no gene assigned. Closed in the default model.
- ATP [cytosol] + H2O [cytosol] + ibuprofen acyl glucuronide [cytosol] -> ADP [cytosol] + H+ [cytosol] + Pi [cytosol] + ibuprofen acyl glucuronide [extracellular]. release of iboprofen acyl glucuronides into the portal blood, no gene assigned. PMID 19889793. Closed in the default model.
- ibuprofen acyl glucuronide [extracellular] -> ibuprofen acyl glucuronide [cytosol]. uptake of ibuprofen acyl glucuronide into hepatocytes, no gene assigned. Closed in the default model.
- H+ + NADPH + O2 + ibuprofen-S -> H2O + NADP+ + 1-hydroxy S-ibuprofen in the endoplasmic reticulum. oxidation of S-ibuprofen to 1-hydroxy ibuprofen (EC 1.14.13.-), encoded by CYP2C9. PMID 12296989. Closed in the default model.
- UDP-glucuronate + 1-hydroxy S-ibuprofen -> UDP + 1-hydroxy S-ibuprofen-glucuronide in the endoplasmic reticulum. glucuronidation of 1-hydroxy ibuprofen (EC 2.4.1.17), encoded by UGT2B7 or UGT1A9 or UGT1A3. PMID 9515184. Closed in the default model.
- 1-hydroxy S-ibuprofen-glucuronide [endoplasmic reticulum] -> 1-hydroxy S-ibuprofen-glucuronide [cytosol]. 1HIBUPGLUitr, no gene assigned. Closed in the default model.
- 1-hydroxy S-ibuprofen-glucuronide [cytosol] -> 1-hydroxy S-ibuprofen-glucuronide [extracellular]. release of 1-hydroxy S-ibuprofen-glucuronide into hepatic vein, no gene assigned. PMID 9515184. Closed in the default model.
- 1-hydroxy S-ibuprofen [endoplasmic reticulum] -> 1-hydroxy S-ibuprofen [cytosol]. 1HIBUP_Sitr, no gene assigned. Closed in the default model.
- 1-hydroxy S-ibuprofen [cytosol] -> 1-hydroxy S-ibuprofen [extracellular]. release of 1-hydroxy-ibuprofen into hepatic vein, no gene assigned. PMID 9515184. Closed in the default model.
- H+ + NADPH + O2 + ibuprofen-S -> H2O + NADP+ + 2-hydroxy-S-ibuprofen in the endoplasmic reticulum. oxidation of S-ibuprofen to 2-hydroxy-ibuprofen in heaptocytes (EC 1.14.13.-, 1.14.14.1), encoded by CYP2C9 or CYP2C8 or CYP3A4 or CYP2C19. PMID 9296349, 12296989, 18787056. Closed in the default model.
- UDP-glucuronate + 2-hydroxy-S-ibuprofen -> UDP + 2-hydroxy S-ibuprofen-glucuronide in the endoplasmic reticulum. glucuronidation of S-2-hydroxy ibuprofen (EC 2.4.1.17), encoded by UGT2B7 or UGT1A9 or UGT1A3. PMID 9515184. Closed in the default model.
- 2-hydroxy S-ibuprofen-glucuronide [endoplasmic reticulum] -> 2-hydroxy S-ibuprofen-glucuronide [cytosol]. 2HIBUPGLUC_Sitr, no gene assigned. Closed in the default model.
- 2-hydroxy S-ibuprofen-glucuronide [cytosol] -> 2-hydroxy S-ibuprofen-glucuronide [extracellular]. release of 2-hydroxy S-ibuprofen-glucuronide into hepatic vein, no gene assigned. PMID 9515184. Closed in the default model.
- 2-hydroxy-S-ibuprofen [endoplasmic reticulum] -> 2-hydroxy-S-ibuprofen [cytosol]. 2HIBUP_Sitr, no gene assigned. Closed in the default model.
- 2-hydroxy-S-ibuprofen [cytosol] -> 2-hydroxy-S-ibuprofen [extracellular]. release of S-2-hydroxy-ibuprofen into hepatic vein, no gene assigned. PMID 9515184. Closed in the default model.
- H+ + NADPH + O2 + ibuprofen-S -> H2O + NADP+ + 3-hydroxy S-ibuprofen in the endoplasmic reticulum. oxidation of S-ibuprofen to 3-hydroxy-ibuprofen in heaptocytes (EC 1.14.13.-, 1.14.14.1), encoded by CYP2C9 or CYP2C8 or CYP3A4 or CYP2C19. PMID 9296349, 18787056. Closed in the default model.
- UDP-glucuronate + 3-hydroxy S-ibuprofen -> UDP + 3-hydroxy S-ibuprofen-glucuronide in the endoplasmic reticulum. glucuronidation of S-3-hydroxy ibuprofen (EC 2.4.1.17), encoded by UGT2B7 or UGT1A9 or UGT1A3. PMID 9515184. Closed in the default model.
- 3-hydroxy S-ibuprofen-glucuronide [endoplasmic reticulum] -> 3-hydroxy S-ibuprofen-glucuronide [cytosol]. 3HIBUPGLUC_Sitr, no gene assigned. Closed in the default model.
- 3-hydroxy S-ibuprofen-glucuronide [cytosol] -> 3-hydroxy S-ibuprofen-glucuronide [extracellular]. release of 3-hydroxy S-ibuprofen-glucuronide into hepatic vein, no gene assigned. PMID 9515184. Closed in the default model.
- 3-hydroxy S-ibuprofen [endoplasmic reticulum] -> 3-hydroxy S-ibuprofen [cytosol]. 3HIBUP_Sitr, no gene assigned. Closed in the default model.
- 3-hydroxy S-ibuprofen [cytosol] -> 3-hydroxy S-ibuprofen [extracellular]. release of S-3-hydroxy-ibuprofen into hepatic vein, no gene assigned. PMID 9515184. Closed in the default model.
- O2 + 3-hydroxy S-ibuprofen -> H+ + H2O + S-carboxy ibuprofen in the cytosol. oxidation of S-3-hydroxy ibuprofen to S-carboxy ibuprofen (EC 1.14.13.-), encoded by CYP2C9. PMID 9515184, 12296989, 9296349. Closed in the default model.
- S-carboxy ibuprofen [cytosol] -> S-carboxy ibuprofen [extracellular]. release of S-carboxy ibuprofen into hepatic vein, no gene assigned. PMID 9515184. Closed in the default model.
- S-carboxy ibuprofen [cytosol] -> S-carboxy ibuprofen [endoplasmic reticulum]. CARIBUP_Sitr, no gene assigned. Closed in the default model.
- UDP-glucuronate + S-carboxy ibuprofen -> UDP + S-carboxy ibuprofen glucuronide in the endoplasmic reticulum. glucuronidation of S-carboxy ibuprofen (EC 2.4.1.17), encoded by UGT2B7 or UGT1A9 or UGT1A3. PMID 9515184. Closed in the default model.
- ibuprofen-S [extracellular] -> ibuprofen-S [cytosol]. passive diffusion of ibuprofen_S, no gene assigned. PMID 20726987. Closed in the default model.
- taurine + ibuprofen-CoA-S form -> CoA + H+ + taurine conjugate of S-ibuprofen in the cytosol. taurine conjugation of S-ibuprofen, no gene assigned. Closed in the default model.
- taurine conjugate of S-ibuprofen [cytosol] -> taurine conjugate of S-ibuprofen [extracellular]. release of taurine conjugate of S-ibuprofen into hepatic vein, no gene assigned. PMID 9515184. Closed in the default model.
- ibuprofen-R [cytosol] -> ibuprofen-R [endoplasmic reticulum]. IBUP_Ritr, no gene assigned. Closed in the default model.
- H+ + NADPH + O2 + ibuprofen-R -> H2O + NADP+ + 2-hydroxy-R-ibuprofen in the endoplasmic reticulum. oxidation of R-ibuprofen to 2-hydroxy-ibuprofen in heaptocytes (EC 1.14.13.-, 1.14.14.1), encoded by CYP2C9 or CYP2C8 or CYP3A4 or CYP2C19. PMID 9296349, 18787056. Closed in the default model.
- 2-hydroxy-R-ibuprofen [endoplasmic reticulum] -> 2-hydroxy-R-ibuprofen [cytosol]. 2HIBUP_Ritr, no gene assigned. Closed in the default model.
- 2-hydroxy-R-ibuprofen [cytosol] -> 2-hydroxy-R-ibuprofen [extracellular]. release of R-2-hydroxy-ibuprofen into hepatic vein, no gene assigned. PMID 9515184. Closed in the default model.
- H+ + NADPH + O2 + ibuprofen-R -> H2O + NADP+ + 3-hydroxy R-ibuprofen in the endoplasmic reticulum. oxidation of R-ibuprofen to 3-hydroxy-ibuprofen in heaptocytes (EC 1.14.13.-, 1.14.14.1), encoded by CYP2C9 or CYP2C8 or CYP3A4 or CYP2C19. PMID 9296349, 18787056. Closed in the default model.
- 3-hydroxy R-ibuprofen [endoplasmic reticulum] -> 3-hydroxy R-ibuprofen [cytosol]. 3HIBUP_Ritr, no gene assigned. Closed in the default model.
- 3-hydroxy R-ibuprofen [cytosol] -> 3-hydroxy R-ibuprofen [extracellular]. release of R-3-hydroxy-ibuprofen into hepatic vein, no gene assigned. PMID 9515184. Closed in the default model.
- O2 + 3-hydroxy R-ibuprofen -> H+ + H2O + R-carboxy ibuprofen in the cytosol. oxidation of R-3-hydroxy ibuprofen to R-carboxy ibuprofen (EC 1.14.13.-), encoded by CYP2C9. PMID 9515184, 12296989, 9296349. Closed in the default model.
- R-carboxy ibuprofen [cytosol] -> R-carboxy ibuprofen [extracellular]. release of R-carboxy ibuprofen into hepatic vein, no gene assigned. PMID 9515184. Closed in the default model.
- ibuprofen-R [extracellular] -> ibuprofen-R [cytosol]. passive diffusion of ibuprofen_R, no gene assigned. PMID 20726987. Closed in the default model.
- Losartan-E3174/ losartan-M6 [extracellular] -> Losartan-E3174/ losartan-M6 [cytosol]. uptake of Losartan-E3174 into hepatocytes via diffusion, no gene assigned. PMID 16029066. Closed in the default model.
- Losartan-N1-glucuronide [cytosol] -> Losartan-N1-glucuronide [extracellular]. efflux of Losartan-N1-glucuronide into hepatic vein, no gene assigned. PMID 9918907, 16029066, 9518174, 1352222. Closed in the default model.
- Losartan-M1 [cytosol] -> Losartan-M1 [extracellular]. efflux of Losartan-M1 into hepatic vein, no gene assigned. PMID 9918907, 16029066, 9518174, 1352222. Closed in the default model.
- Losartan-M2 [cytosol] -> Losartan-M2 [extracellular]. efflux of Losartan-M2 into hepatic vein, no gene assigned. PMID 9918907, 16029066, 9518174, 1352222. Closed in the default model.
- Losartan-M4 (glucuronide derivative) [cytosol] -> Losartan-M4 (glucuronide derivative) [extracellular]. efflux of Losartan-M4 (glucuronide derivative) into hepatic vein, no gene assigned. PMID 9918907, 16029066, 9518174, 1352222. Closed in the default model.
- Losartan-M5 [cytosol] -> Losartan-M5 [extracellular]. efflux of Losartan-M5 into hepatic vein, no gene assigned. PMID 9918907, 16029066, 9518174, 1352222. Closed in the default model.
- Losartan-N2-glucuronide / Losartan-M7 [extracellular] -> Losartan-N2-glucuronide / Losartan-M7 [cytosol]. uptake of Losartan-N2-glucuronide / Losartan-M7 into hepatocytes via diffusion, no gene assigned. PMID 16029066. Closed in the default model.
- ATP [cytosol] + H2O [cytosol] + N-desmethyl-rosuvastatin [cytosol] -> ADP [cytosol] + H+ [cytosol] + Pi [cytosol] + N-desmethyl-rosuvastatin [extracellular]. efflux of N-desmethyl-rosuvastatin into bile, encoded by ABCG2. Closed in the default model.
- NADP+ + nifedipine -> H+ + NADPH + Nitropyridine metabolite of nifedipine in the cytosol. oxidation of nifepine to nitropyridine metabolite in hepatocytes, no gene assigned. PMID 3203042, 12814972, 3609112. Closed in the default model.
- Nitropyridine metabolite of nifedipine [cytosol] -> Nitropyridine metabolite of nifedipine [extracellular]. exit of nitropyridine metabolite of nifedipine into portal vein, no gene assigned. PMID 3203042. Closed in the default model.
- Nitropyridine metabolite of nifedipine [cytosol] -> Nitropyridine metabolite of nifedipine [endoplasmic reticulum]. NFDNPYitr, no gene assigned. Closed in the default model.
- SAH + Nitropyridine metabolite of nifedipine -> SAM + acid metabolite of nifedipine in the endoplasmic reticulum. demethylation of nitropyridine metabolite of nifedipine in hepatocytes, no gene assigned. PMID 3203042, 12814972, 3609112. Closed in the default model.
- H+ + NADPH + O2 + acid metabolite of nifedipine -> H2O + NADP+ + hydroxy metabolite of nifedipine in the endoplasmic reticulum. oxidation of acid metabolite of nifedipine in hepatocytes (EC 1.14.13.-, 1.14.14.1), encoded by CYP3A5 or CYP3A4. PMID 3203042, 12814972, 3609112. Closed in the default model.
- hydroxy metabolite of nifedipine [endoplasmic reticulum] -> hydroxy metabolite of nifedipine [cytosol]. NFDOHitr, no gene assigned. Closed in the default model.
- H+ + hydroxy metabolite of nifedipine -> H2O + lactone form of nifedipine in the cytosol. lactonization of hydroxy metabolite of nifedipine in hepatocytes, no gene assigned. PMID 3203042, 12814972, 3609112. Closed in the default model.
- lactone form of nifedipine [cytosol] -> lactone form of nifedipine [extracellular]. exit of lactone form of nifedipine into portal vein, no gene assigned. PMID 3203042. Closed in the default model.
- hydroxy metabolite of nifedipine [cytosol] -> hydroxy metabolite of nifedipine [extracellular]. exit of hydroxy metabolite of nifedipine into portal vein, no gene assigned. PMID 3203042. Closed in the default model.
- acid metabolite of nifedipine [endoplasmic reticulum] -> acid metabolite of nifedipine [cytosol]. NFDACitr, no gene assigned. Closed in the default model.
- acid metabolite of nifedipine [cytosol] -> acid metabolite of nifedipine [extracellular]. exit of acid metabolite of nifedipine into portal vein, no gene assigned. PMID 3203042. Closed in the default model.
- ATP [cytosol] + H2O [cytosol] + pitavastatin-M3 [cytosol] -> ADP [cytosol] + H+ [cytosol] + Pi [cytosol] + pitavastatin-M3 [extracellular]. efflux of pitavastatin-M3 into bile, encoded by ABCG2. Closed in the default model.
- ATP [cytosol] + H2O [cytosol] + rosuvastatin-5S-lactone [cytosol] -> ADP [cytosol] + H+ [cytosol] + Pi [cytosol] + rosuvastatin-5S-lactone [extracellular]. efflux of rosuvastatin-5S-lactone into bile, encoded by ABCG2. Closed in the default model.
- 2 H2O + rosuvastatin-5S-lactone -> 2 H+ + rosuvastatin in the cytosol. conversion of lactone to open acid form of rosuvastatin (EC 3.1.1.81), encoded by PON3. PMID 14693307, 11256847, 22108655, 11950779, 15801541. Closed in the default model.
- ATP [cytosol] + H2O [cytosol] + rosuvastatin [cytosol] -> ADP [cytosol] + H+ [cytosol] + Pi [cytosol] + rosuvastatin [extracellular]. efflux of rosuvastatin by BCRP from the enterocytes into lumen, encoded by ABCG2. Closed in the default model.
- HCO3- [cytosol] + rosuvastatin [extracellular] -> HCO3- [extracellular] + rosuvastatin [cytosol]. uptake of rosuvastatin by enterocytes, encoded by SLCO1A2 or SLCO2B1. Closed in the default model.
- HCO3- [cytosol] + 3'-S-hydroxy-pravastatin [extracellular] <-> HCO3- [extracellular] + 3'-S-hydroxy-pravastatin [cytosol]. uptake of 3-hydroxy pravastatin by hepatocytes, encoded by SLCO1B1 or SLCO2B1. PMID 17177112.
- HCO3- [cytosol] + atorvastatin-acid [extracellular] <-> HCO3- [extracellular] + atorvastatin-acid [cytosol]. uptake of atorvastatin by enterocytes, encoded by SLCO2B1.
- HCO3- [cytosol] + atorvastatin-lactone [extracellular] <-> HCO3- [extracellular] + atorvastatin-lactone [cytosol]. uptake of atorvastatin-lactone into hepatocytes, encoded by SLCO1B1 or SLCO2B1.
- HCO3- [cytosol] + pravastatin [extracellular] <-> HCO3- [extracellular] + pravastatin [cytosol]. uptake of pravastatin by enterocytes, encoded by SLCO2B1. PMID 12724351.
- HCO3- [cytosol] + simvastatin lactone form [extracellular] <-> HCO3- [extracellular] + simvastatin lactone form [cytosol]. uptake of simvastatin by hepatocytes, encoded by SLCO1B1. PMID 21245207, 19785645, 21942630.
- ATP [cytosol] + H2O [cytosol] + simvastatin lactone form [cytosol] -> ADP [cytosol] + H+ [cytosol] + Pi [cytosol] + simvastatin lactone form [extracellular]. efflux of simvastatin by P-gp from the enterocytes into lumen (EC 3.6.3.44), encoded by ABCB1. PMID 15616150.
- simvastatin lactone form [extracellular] -> simvastatin lactone form [cytosol]. uptake of simvastatin by enterocytes, no gene assigned. PMID 16714062. Closed in the default model.
- H2O + simvastatin lactone form -> H+ + simvastatin dihydroxy acid form in the cytosol. conversion of simvastatin pro-drug to active form (EC 3.1.1.2), encoded by PON3. PMID 1976071, 9321523, 1971563, 11950779. Closed in the default model.
- ATP [cytosol] + H2O [cytosol] + simvastatin dihydroxy acid form [cytosol] -> ADP [cytosol] + H+ [cytosol] + Pi [cytosol] + simvastatin dihydroxy acid form [extracellular]. efflux of simvastatin dihydroxy acid form into bile, encoded by ABCB1.
- simvastatin dihydroxy acid form [cytosol] <-> simvastatin dihydroxy acid form [extracellular]. efflux of simvastatin dihydroxy acid form into hepatic vein, no gene assigned. PMID 1971563.
- ATP + simvastatin dihydroxy acid form -> AMP + PPi + simvastatin lactone form in the cytosol. conversion of open acid form to lactone form of simvastatin, no gene assigned. PMID 11950779. Closed in the default model.
- simvastatin lactone form [cytosol] -> simvastatin lactone form [endoplasmic reticulum]. SMVitr, no gene assigned. Closed in the default model.
- H+ + NADPH + O2 + simvastatin lactone form -> NADP+ + 3',5'-dihydrodiol-simvastatin-lactone form in the endoplasmic reticulum. formation of 3,5-dihydrodoil simvastatin (EC 1.14.13.-, 1.14.14.1), encoded by CYP2D6 or CYP3A5 or CYP2C8 or CYP3A4. PMID 9321523. Closed in the default model.
- 3',5'-dihydrodiol-simvastatin-lactone form [endoplasmic reticulum] -> 3',5'-dihydrodiol-simvastatin-lactone form [cytosol]. 35DSMVitr, no gene assigned. Closed in the default model.
- ATP [cytosol] + H2O [cytosol] + 3',5'-dihydrodiol-simvastatin-lactone form [cytosol] -> ADP [cytosol] + H+ [cytosol] + Pi [cytosol] + 3',5'-dihydrodiol-simvastatin-lactone form [extracellular]. efflux of 3,5-dihydrodiol-simvastatin-lactone form into bile, no gene assigned. Closed in the default model.
- H+ + NADPH + O2 + simvastatin lactone form -> H2O + NADP+ + 6'-beta-hydroxy simvastatin lactone in the endoplasmic reticulum. oxidation of simvastatin to 6-beta-hydroxy simvastatin (EC 1.14.13.-, 1.14.14.1), encoded by CYP2D6 or CYP3A5 or CYP2C8 or CYP3A4. PMID 9321523, 9804052, 1976071, 1971563, 15998357, 9217719, 16388406. Closed in the default model.
- 6'-beta-hydroxy simvastatin lactone -> 3'-hydroxy-simvastatin-lactone form in the endoplasmic reticulum. acid catalyzed rearrangement of 6-beta-hydroxy-simvastatin to 3-hydroxy simvastatin (EC 1.14.13.-, 1.14.14.1), encoded by CYP2D6 or CYP3A5 or CYP2C8 or CYP3A4. PMID 9321523, 9804052, 1976071, 1971563, 15998357, 9217719, 16388406. Closed in the default model.

Subsystem: Drug metabolism